Pathway: Sulfur metabolism - Helicobacter pylori OK113
KEGG pathway hpyo00920
Organism: Helicobacter pylori OK113 (Prokaryotes > Bacteria > Campylobacterota > Helicobacter)
Projected from a reference pathway through KEGG orthologs, so not all of it need apply to this organism.
Class: Metabolism > Energy metabolism

Cysteine biosynthesis, serine => cysteine (module M00021, complete in this genome)
Step 1: L-Serine => O-Acetyl-L-serine. L-Serine + Acetyl-CoA <=> O-Acetyl-L-serine + CoA (R00586, EC 2.3.1.30). Catalysed by serine O-acetyltransferase: cysE (HPOK113_1168).
Step 2: O-Acetyl-L-serine + Hydrogen sulfide => L-Cysteine. O-Acetyl-L-serine + Hydrogen sulfide <=> L-Cysteine + Acetate (R00897, EC 2.5.1.47). Catalysed by cysteine synthase: cysK (HPOK113_0119).

Modules complete in this genome
Cysteine biosynthesis, serine => cysteine (M00021)
